Aminosugar metabolism in Streptococcus agalactiae GB00190
Subsystem of AGORA2 Streptococcus agalactiae GB00190, a genome-scale metabolic model of Streptococcus agalactiae GB00190, version 2.01. It holds 18 reactions and 27 genes.

- N,N-diacetylchitobiose + H2O <=> 2 N-acetyl-D-glucosamine in the cytosol. Hexosaminidase (EC 3.2.1.52), encoded by SAG0314_RS119575 or SAG0314_RS118700.
- N-acetyl-D-glucosamine + ATP => N-acetyl-D-glucosamine 6-phosphate(2-) + ADP + H+ in the cytosol. N-Acetylglucosamine Kinase (EC 2.7.1.59), no gene assigned.
- N-acetyl-D-glucosamine 6-phosphate(2-) <=> N-Acetyl-D-glucosamine 1-phosphate in the cytosol. Phosphoacetylglucosamine Mutase (EC 5.4.2.3), encoded by WP_000077183.1 or SAG0314_RS116430 or WP_000352244.1 or SAG0314_RS116425.
- N-Acetyl-D-glucosamine 1-phosphate + H+ + UTP => Diphosphate + UDP-N-acetyl-alpha-D-glucosamine(2-) in the cytosol. UDP-N-Acetylglucosamine Diphosphorylase (EC 2.7.7.23), encoded by 1154905.3.1681_5_4.peg.
- UDP-N-acetyl-alpha-D-glucosamine(2-) <=> UDP-N-acetyl-D-mannosamine in the cytosol. UDP-N-acetylglucosamine 2-epimerase (EC 5.1.3.14), encoded by SAG0314_RS116530 or WP_000717643.1.
- UDP-N-acetyl-D-mannosamine + Undecaprenyl diphospho N-acetyl-glucosamine <=> N-Acetyl-beta-D-mannosaminyl-1,4-N-acetyl-D- glucosaminyldiphosphoundecaprenol + H+ + UDP in the cytosol. beta-1,4-N-acetylmannosaminyltransferase (EC 2.4.1.187), no gene assigned.
- H2O + UDP-N-acetyl-alpha-D-glucosamine(2-) <=> N-acetyl-D-mannosamine + H+ + UDP in the cytosol. UDP-N-acetyl-D-glucosamine 2-epimerase (Hydrolysis) (EC 3.2.1.183, 5.1.3.14, 5.1.3.7), encoded by WP_000717643.1 or SAG0314_RS116530.
- N-acetyl-D-mannosamine + H2O + Phosphoenolpyruvate => N-acetylneuraminate + phosphate in the cytosol. N-acetylneuraminate synthase (EC 2.5.1.56, 4.1.3.19), encoded by SAG0314_RS116525 or WP_000262522.1.
- N-acetylneuraminate => N-acetyl-D-mannosamine + Pyruvate in the cytosol. N-Acetylneuraminate lyase (EC 4.1.3.3), encoded by (WP_000654093.1 or SAG0314_RS113495) or (SAG0314_RS113495 or WP_000654093.1).
- N-acetyl-D-mannosamine + ATP => N-acetyl-D-mannosamine 6-phosphate(2-) + ADP + H+ in the cytosol. N-Acetyl-D-Mannosamine Kinase (EC 2.7.1.60), encoded by SAG0314_RS113500.
- N-acetyl-D-mannosamine 6-phosphate(2-) <=> N-acetyl-D-glucosamine 6-phosphate(2-) in the cytosol. N-acetylmannosamine 6-phosphate epimerase (EC 5.1.3.9), encoded by SAG0314_RS113465 or WP_001120326.1.
- N-acetyl-D-glucosamine 6-phosphate(2-) + H2O => Acetate + D-Glucosamine 6-phosphate in the cytosol. N-Acetylglucosamine-6-Phosphate Deacetylase (EC 3.5.1.25), encoded by nagA [WP_000170470.1] or SAG0314_RS112815.
- D-Glucosamine 6-phosphate + H2O => D-Fructose 6-phosphate + Ammonium in the cytosol. Glucosamine-6-Phosphate Deaminase (EC 3.5.99.6), encoded by WP_001263956.1 or SAG0314_RS118245.
- D-Fructose 6-phosphate + L-glutamine => D-Glucosamine 6-phosphate + L-glutamate in the cytosol. Glutamine-Fructose-6-Phosphate Transaminase (EC 2.6.1.16), encoded by 1154905.3.411.peg.
- N-acetylneuraminate + CTP => CMP-N-acetyl-beta-neuraminate(2-) + Diphosphate in the cytosol. CMP Sialic Acid Synthase (EC 2.7.7.43), encoded by SAG0314_RS116540.
- UDP-N-acetyl-alpha-D-glucosamine(2-) <=> UDP-N-acetyl-D-galactosamine(2-) in the cytosol. UDP-N-Acetylglucosamine 4-Epimerase (EC 5.1.3.7), encoded by SAG0314_RS110370.
- Phosphoenolpyruvate + UDP-N-acetyl-alpha-D-glucosamine(2-) <=> phosphate + UDP-N-acetyl-3-O-(1-carboxyvinyl)-D-glucosamine in the cytosol. UDP-N-acetylglucosamine 1-carboxyvinyltransferase (EC 2.5.1.7), encoded by WP_000357884.1 or SAG0314_RS117935 or SAG0314_RS118050 or WP_001226236.1.
- UDP-glucosamine <=> UDP-galactosamine in the cytosol. UDPglucosamine 4-epimerase, encoded by SAG0314_RS110370.